One subsystem of SRR9274705.asm1 (Gibbons-Lab/2021_microbiome_course_data), a genome-scale metabolic model of an organism or community that the file does not name: 6 reactions and 6 genes.
The model file names no subsystems; reactions are grouped by the subsystem or pathway that their identifiers have in BiGG, VMH, KEGG or MetaCyc, so a group may be only a fragment of its pathway.

1. GABA transport via ABC system  periplasm
   4-Aminobutanoate [periplasm] + ATP [cytosol] + H2O [cytosol] => 4-Aminobutanoate [cytosol] + ADP [cytosol] + H+ [cytosol] + Phosphate [cytosol]
   Genes: k141_121_91

2. Carnosine transport via ABC system  periplasm
   ATP [cytosol] + L-Carnosine [periplasm] + H2O [cytosol] => ADP [cytosol] + L-Carnosine [cytosol] + H+ [cytosol] + Phosphate [cytosol]

3. Phenylacetaldehyde transport via ABC system  periplasm
   ATP [cytosol] + H2O [cytosol] + Phenylacetaldehyde [periplasm] => ADP [cytosol] + H+ [cytosol] + Phenylacetaldehyde [cytosol] + Phosphate [cytosol]
   Genes: k141_168_71

4. Phenyl ethylamine transport via ABC system  periplasm
   ATP [cytosol] + H2O [cytosol] + Phenethylamine [periplasm] => ADP [cytosol] + H+ [cytosol] + Phenethylamine [cytosol] + Phosphate [cytosol]
   Genes: k141_168_71

5. Siroheme transport via ABC system  periplasm to cytosol
   ATP [cytosol] + H2O [cytosol] + Siroheme [periplasm] => ADP [cytosol] + H+ [cytosol] + Phosphate [cytosol] + Siroheme [cytosol]
   Genes: k141_146_2 and k141_53_11

6. Urea transport via ABC system (periplasm)
   ATP [cytosol] + H2O [cytosol] + Urea [periplasm] => ADP [cytosol] + H+ [cytosol] + Phosphate [cytosol] + Urea [cytosol]
   Genes: k141_146_24 or k141_66_9
   Rhea 32803, 32804; MetaNetX MNXR105155

Genes: k141_121_91, k141_168_71, k141_146_2, k141_53_11, k141_146_24, k141_66_9

Subsystem: Transport, ABC system